Arabidopsis (sysbiolux/ISB705MetabolicNetworkModeling): Cysteine and methionine metabolism
Organism: Arabidopsis thaliana
28 reactions and 44 genes.
The model file names no subsystems; reactions are grouped by the subsystem or pathway that their identifiers have in BiGG, VMH, KEGG or MetaCyc, so a group may be only a fragment of its pathway.

reaction | equation | compartment | EC | gene rule | PMID
serine O-acetyltransferase, putative | Acetyl-CoA + L-Serine_x => CoA_x + O-Acetyl-L-serine | several | - | SERAT2;1 [AT1G55920] or SERAT1;1 [AT5G56760] | -
pyridoxal-5'-phosphate-dependent enzyme, beta family protein | Hydrogen sulfide_c + O-Acetyl-L-serine => Acetate_m + L-Cysteine | several | - | - | -
cystathionine gamma-synthase, chloroplast / O-succinylhomoserine (Thiol)-lyase (CGS) | H+_x + O-Acetyl-L-homoserine + Thioredoxin + Thiosulfate <=> Acetate_m + L-Homocysteine + Oxidized thioredoxin + Sulfite | several | - | MTO1 [AT3G01120] | -
cystathionine gamma-synthase, chloroplast / O-succinylhomoserine (Thiol)-lyase (CGS) | L-Cysteine + O-Acetyl-L-homoserine <=> Acetate_m + L-Cystathionine | several | - | - | -
cystathionine beta-lyase, chloroplast / beta-cystathionase / cysteine lyase (CBL) | H2O_x + L-Cystathionine => L-Homocysteine + NH3_p + Pyruvate_p | several | - | - | -
homocysteine S-methyltransferase 3 (HMT-3) | L-Homocysteine + S-Adenosyl-L-methionine => L-Methionine + S-Adenosyl-L-homocysteine | several | - | HMT3 [AT3G22740] | -
S-adenosylmethionine synthetase 1 (SAM1) | ATP_x + H2O_x + L-Methionine => Orthophosphate_p + Pyrophosphate_x + S-Adenosyl-L-methionine | several | - | MAT3 [AT2G36880] or MTO3 [AT3G17390] | -
adenosylmethionine decarboxylase family protein | S-Adenosyl-L-methionine => CO2 + S-Adenosylmethioninamine | several | - | SAMDC [AT3G02470] or AT3G25570 or AT5G15950 or BUD2 [AT5G18930] | -
spermidine synthase 1 (SPDSYN1) / putrescine aminopropyltransferase 1 | Putrescine + S-Adenosylmethioninamine => 5'-Methylthioadenosine + Spermidine | several | - | SPDS1 [AT1G23820] or SPDS2 [AT1G70310] | -
spermidine synthase 1 (SPDSYN1) / putrescine aminopropyltransferase 1 | S-Adenosylmethioninamine + Spermidine <=> 5'-Methylthioadenosine + Spermine | several | - | - | -
1-aminocyclopropane-1-carboxylate synthase 2 / ACC synthase 2 (ACS2) (ACC1) | S-Adenosyl-L-methionine => 1-Aminocyclopropane-1-carboxylate + 5'-Methylthioadenosine | several | - | ACS4 [AT2G22810] or ACS9 [AT3G49700] or ACS1 [AT3G61510] or ACS8 [AT4G37770] or ACS5 [AT5G65800] | -
DNA (cytosine-5-)-methyltransferase, putative | DNA cytosine + S-Adenosyl-L-methionine => DNA 5-methylcytosine + S-Adenosyl-L-homocysteine | several | - | CMT3 [AT1G69770] or AT4G08990 or MEE57 [AT4G13610] or DMT2 [AT4G14140] or DNMT2 [AT5G25480] or MET1 [AT5G49160] | -
adenosylhomocysteinase, putative / S-adenosyl-L-homocysteine hydrolase, putative / AdoHcyase, putative | H2O_x + S-Adenosyl-L-homocysteine => Adenosine + L-Homocysteine | several | - | SAHH2 [AT3G23810] | -
cystathionine gamma-synthase, chloroplast / O-succinylhomoserine (Thiol)-lyase (CGS) | O-Succinyl-L-homoserine + Sulfide <=> L-Homocysteine + Succinate_x | several | - | SPS2 [AT1G17050] or ABC4 [AT1G60600] or SPS1 [AT1G78510] or COS1 [AT2G44050] or COX10 [AT2G44520] | -
5-methyltetrahydropteroyltriglutamate--homocysteine methyltransferase, putative / vitamin-B12-independent methionine synthase, putative / cobalamin-independent methionine synthase, putative | 5-Methyltetrahydropteroyltri-L-glutamate + L-Homocysteine => L-Methionine + Tetrahydropteroyltri-L-glutamate | several | - | MS3 [AT5G20980] | -
5-Methyltetrahydrofolate:L-homocysteine S-methyltransferase | 5-Methyltetrahydrofolate + L-Homocysteine => L-Methionine + Tetrahydrofolate | several | - | NF | -
cystathionine gamma-synthase, chloroplast / O-succinylhomoserine (Thiol)-lyase (CGS) | H2O_x + O-Succinyl-L-homoserine <=> 2-Oxobutanoate + NH3_p + Succinate_x | several | - | MTO1 [AT3G01120] | -
cystathionine beta-lyase, chloroplast / beta-cystathionase / cysteine lyase (CBL) | H2O_x + L-Cysteine => Hydrogen sulfide_c + NH3_p + Pyruvate_p | several | - | - | -
cystathionine gamma-synthase, chloroplast / O-succinylhomoserine (Thiol)-lyase (CGS) | Hydrogen sulfide_c + O-Acetyl-L-homoserine => Acetate_m + L-Homocysteine | several | - | - | -
cystathionine gamma-synthase, chloroplast / O-succinylhomoserine (Thiol)-lyase (CGS) | L-Cysteine + O-Succinyl-L-homoserine => L-Cystathionine + Succinate_x | several | - | MTO1 [AT3G01120] | -
pyridoxal-5'-phosphate-dependent enzyme, beta family protein | O-Acetyl-L-serine + Thiosulfate => Acetate_m + S-Sulfo-L-cysteine | several | - | AT1G55880 or OASB [AT2G43750] or MTO1 [AT3G01120] or CS26 [AT3G03630] or CYSD1 [AT3G04940] or OASA2 [AT3G22460] or CYSC1 [AT3G61440] or DES1 [AT5G28030] | -
cystathionine beta-lyase, chloroplast / beta-cystathionase / cysteine lyase (CBL) | H2O_x + L-Cystine => NH3_p + Pyruvate_p + Thiocysteine | several | - | - | -
L-lactate dehydrogenase, putative | Mercaptopyruvate + NADH_x => 3-Mercaptolactate + NAD+_x | several | - | AT4G17260 | -
aminotransferase, putative | 4-Methylthio-2-oxobutanoic acid + L-Glutamate_x => 2-Oxoglutarate_x + L-Methionine | several | - | - | -
aspartate aminotransferase, cytoplasmic isozyme 2 / transaminase A (ASP4) | 2-Oxoglutarate_x + L-Cysteate <=> 3-Sulfopyruvate + Glutamate | several | - | ASP4 [AT1G62800] or ASP1 [AT2G30970] or ASP5 [AT4G31990] or ASP3 [AT5G11520] or ASP2 [AT5G19550] | -
aspartate aminotransferase, cytoplasmic isozyme 2 / transaminase A (ASP4) | Glutamate + Mercaptopyruvate => 2-Oxoglutarate_x + L-Cysteine | several | - | ASP4 [AT1G62800] or ASP1 [AT2G30970] or ASP5 [AT4G31990] or ASP3 [AT5G11520] or ASP2 [AT5G19550] | -
aspartate aminotransferase, cytoplasmic isozyme 2 / transaminase A (ASP4) | 2-Oxoglutarate_x + 3-Sulfino-L-alanine => 3-Sulfinylpyruvate + Glutamate | several | - | ASP4 [AT1G62800] or ASP1 [AT2G30970] or ASP5 [AT4G31990] or ASP3 [AT5G11520] or ASP2 [AT5G19550] | -
homoserine O-succinyltransferase | L-Homoserine + Succinyl-CoA => CoA_x + O-Succinyl-L-homoserine | several | - | - | -

Genes: MAT3, MTO3, SAMDC, AT3G25570, AT5G15950, BUD2, ACS4, ACS9, ACS1, ACS8, ACS5, SAHH2, SERAT2;1, SERAT1;1, HMT3, ASP4, ASP1, ASP5, ASP3, ASP2, MTO1, SPS2, ABC4, SPS1, COS1, COX10, SPDS1, SPDS2, AT4G17260, AT1G55880, OASB, CS26, CYSD1, OASA2, CYSC1, DES1, MS3, CMT3, AT4G08990, MEE57, DMT2, DNMT2, MET1, NF